One subsystem of 252583.6 (emmamglass/ProbioticsAndWomensHealth), a genome-scale metabolic model of Vibrio ezurae: 5 reactions and 1 gene.
The model file names no subsystems; reactions are grouped by the subsystem or pathway that their identifiers have in BiGG, VMH, KEGG or MetaCyc, so a group may be only a fragment of its pathway.
The model names genes by KEGG entries, such as lim:L103DPR2_00970. These are probably homologs, not this organism's own genes.

- 3,4-Dehydrorhodopin + S-Adenosyl-L-methionine ⇌ Anhydrorhodovibrin + S-Adenosyl-homocysteine + H+ in the cytosol. S-Adenosyl-L-Methionine:Demethylspheroidene O-Methyltransferase (EC 2.1.1.-, 2.1.1.210), encoded by lim:L103DPR2_00970.
- Hydroxyspirilloxanthin + S-Adenosyl-L-methionine ⇌ Spirilloxanthin + S-Adenosyl-homocysteine + H+ in the cytosol. S-Adenosyl-L-Methionine:Demethylspheroidene O-Methyltransferase (EC 2.1.1.-, 2.1.1.210), encoded by lim:L103DPR2_00970.
- Rhodopin + S-Adenosyl-L-methionine ⇌ 3,4-Dihydroanhydrorhodovibrin + S-Adenosyl-homocysteine + H+ in the cytosol. S-Adenosyl-L-Methionine:Demethylspheroidene O-Methyltransferase (EC 2.1.1.210), encoded by lim:L103DPR2_00970.
- 3',4'-Dihydrorhodovibrin + S-Adenosyl-L-methionine ⇌ 3,4,3',4'-Tetrahydrospirilloxanthin + S-Adenosyl-homocysteine + H+ in the cytosol. S-Adenosyl-L-Methionine:Demethylspheroidene O-Methyltransferase (EC 2.1.1.210), encoded by lim:L103DPR2_00970.
- Demethylspheroidene + S-Adenosyl-L-methionine ⇌ Spheroidene + S-Adenosyl-homocysteine + H+ in the cytosol. S-Adenosyl-L-Methionine:Demethylspheroidene O-Methyltransferase (EC 2.1.1.210), encoded by lim:L103DPR2_00970.

Subsystem: Carotenoid biosynthesis